iPAE1146 (gregmedlock/psy_recon): Phenylalanine, tyrosine and tryptophan biosynthesis
Organism: Pseudomonas aeruginosa PAO1
16 reactions and 22 genes.

1. shikimate dehydrogenase, EC 1.1.1.25, 1.1.1.282
   NADP + Shikimate <=> H+ + NADPH + 3-Dehydroshikimate  (cytoplasm)
   Genes: aroE [PA0025]

2. phenylalanine transaminase, EC 2.6.1.1, 2.6.1.1, 2.6.1.9, 2.6.1.5, 2.6.1.57, 2.6.1.58, 2.6.1.9
   2-Oxoglutarate + L-Phenylalanine <=> L-Glutamate + Phenylpyruvate  (cytoplasm)
   Genes: phhC [PA0870] or PA3139

3. prephenate dehydratase, EC 4.2.1.51, 4.2.1.91
   H+ + Prephenate <=> H2O + CO2 + Phenylpyruvate  (cytoplasm)
   Genes: pheA [PA3166] or pheC [PA3475]

4. 3-deoxy-D-arabino-heptulosonate 7-phosphate synthetase, EC 2.5.1.54, 4.1.2.15
   H2O + D-Erythrose4-phosphate + Phosphoenolpyruvate => H+ + Phosphate + DAHP  (cytoplasm)
   Genes: PA1750 or PA2943

5. 3-dehydroquinate synthase, EC 4.2.3.4, 4.6.1.3
   DAHP => H+ + Phosphate + 5-Dehydroquinate  (cytoplasm)
   Genes: aroB [PA5038]

6. 3-dehydroquinate dehydratase, EC 4.2.1.10
   5-Dehydroquinate => H2O + 3-Dehydroshikimate  (cytoplasm)
   Genes: aroQ1 [PA4846] or aroQ2 [PA0245]

7. shikimate kinase, EC 2.7.1.71
   ATP + Shikimate <=> ADP + 3-phosphoshikimate  (cytoplasm)
   Genes: aroK [PA5039]

8. 3-phosphoshikimate 1-carboxyvinyltransferase, EC 2.5.1.19
   Phosphoenolpyruvate + 3-phosphoshikimate <=> H+ + Phosphate + 5-O--1-Carboxyvinyl-3-phosphoshikimate  (cytoplasm)
   Genes: PA3164

9. chorismate synthase, EC 4.2.3.5
   5-O--1-Carboxyvinyl-3-phosphoshikimate => H+ + Phosphate + Chorismate  (cytoplasm)
   Genes: aroC [PA1681]

10. anthranilate synthase, EC 4.1.3.27
   L-Glutamine + Chorismate => H+ + Pyruvate + L-Glutamate + Anthranilate  (cytoplasm)
   Genes: (phnA [PA1001] and phnB [PA1002]) or (trpE [PA0609] and trpG [PA0649])

11. anthranilate phosphoribosyltransferase, EC 2.4.2.18
   Anthranilate + PRPP => PPi + N-5-phosphoribosyl-anthranilate  (cytoplasm)
   Genes: trpD [PA0650]

12. phosphoribosylanthranilate isomerase, EC 5.3.1.24
   N-5-phosphoribosyl-anthranilate <=> 1-(2-carboxyphenylamino)-1-deoxyribulose 5-phosphate  (cytoplasm)
   Genes: trpF [PA3113]

13. indole-3-glycerol-phosphate synthase, EC 4.1.1.48
   H+ + 1-(2-carboxyphenylamino)-1-deoxyribulose 5-phosphate => H2O + CO2 + Indoleglycerol phosphate  (cytoplasm)
   Genes: trpC [PA0651]

14. tryptophan synthase (indoleglycerol phosphate), EC 4.2.1.20
   L-Serine + Indoleglycerol phosphate => H2O + Glyceraldehyde3-phosphate + L-Tryptophan  (cytoplasm)
   Genes: trpA [PA0035] and trpB [PA0036]

15. chorismate mutase, EC 5.4.99.5
   Chorismate => Prephenate  (cytoplasm)
   Genes: pheA [PA3166]

16. prephenate dehydrogenase, EC 1.3.1.12, 1.3.1.43, 1.3.1.52
   NAD + Prephenate => NADH + CO2 + p-hydroxyphenylpyruvate  (cytoplasm)
   Genes: PA3164

Genes: aroE, PA3164, phnA, phnB, trpE, trpG, trpA, trpB, phhC, PA3139, PA1750, PA2943, aroQ1, aroQ2, trpD, trpC, aroC, trpF, pheA, pheC, aroB, aroK